One subsystem of KBase model GCF_000015585.1, a genome-scale metabolic model of Halorhodospira halophila SL1: 7 reactions and 4 genes.
The model file names no subsystems; reactions are grouped by the subsystem or pathway that their identifiers have in BiGG, VMH, KEGG or MetaCyc, so a group may be only a fragment of its pathway.

1. 5-methyltetrahydrofolate:NADP+ oxidoreductase, EC 1.5.1.20
   NADP + 5-Methyltetrahydrofolate <-> NADPH + H+ + 5-10-Methylenetetrahydrofolate  (cytosol)
   Genes: HHAL_RS08430

2. 5,10-methylenetetrahydrofolate:NADP+ oxidoreductase, EC 1.5.1.5
   NADP + 5-10-Methylenetetrahydrofolate <-> NADPH + 5-10-Methenyltetrahydrofolate  (cytosol)
   Genes: HHAL_RS03115

3. 5,10-Methenyltetrahydrofolate 5-hydrolase(decyclizing), EC 3.5.4.9
   H2O + 5-10-Methenyltetrahydrofolate <-> H+ + 10-Formyltetrahydrofolate  (cytosol)
   Genes: HHAL_RS03115

4. 5-methyltetrahydrofolate:NAD+ oxidoreductase, EC 1.5.1.20
   NAD + 5-Methyltetrahydrofolate <-> NADH + H+ + 5-10-Methylenetetrahydrofolate  (cytosol)
   Genes: HHAL_RS08430

5. 5-Formyltetrahydrofolate cyclo-ligase (ADP-forming), EC 6.3.3.2
   ATP + 5-Formyltetrahydrofolate -> ADP + Phosphate + 5-10-Methenyltetrahydrofolate  (cytosol)
   Genes: HHAL_RS06015

6. 5,6,7,8-Tetrahydrofolate:NADP+ oxidoreductase, EC 1.5.1.3
   NADP + Tetrahydrofolate <-> NADPH + H+ + Dihydrofolate  (cytosol)
   Genes: HHAL_RS10345

7. Dihydrofolate:NADP+ oxidoreductase, EC 1.5.1.3
   NADP + Dihydrofolate <-> NADPH + H+ + Folate  (cytosol)
   Genes: HHAL_RS10345

Genes: HHAL_RS08430, HHAL_RS03115, HHAL_RS06015, HHAL_RS10345

Subsystem: One carbon pool by folate